Cardiolipin Biosynthesis CL(18:4(6Z,9Z,12Z,15Z)/22:5(4Z,7Z,10Z,13Z,16Z)/20:4(5Z,8Z,11Z,14Z)/20:2(11Z,14Z)) (SMP0339900)

Organism: Mus musculus
Category: Metabolite Pathway / Metabolic

Description:
Cardiolipin (CL) is an important component of the inner mitochondrial membrane where it constitutes about 20% of the total lipid composition. It is essential for the optimal function of numerous enzymes that are involved in mitochondrial energy metabolism (Wikipedia). Cardiolipin biosynthesis occurs mainly in the mitochondria, but there also exists an alternative synthesis route for CDP-diacylglycerol that takes place in the endoplasmic reticulum. This second route may supplement this pathway. All membrane-localized enzymes are coloured dark green in the image. First, dihydroxyacetone phosphate (or glycerone phosphate) from glycolysis is used by the cytosolic enzyme glycerol-3-phosphate dehydrogenase [NAD(+)] to synthesize sn-glycerol 3-phosphate. Second, the mitochondrial outer membrane enzyme glycerol-3-phosphate acyltransferase esterifies an acyl-group to the sn-1 position of sn-glycerol 3-phosphate to form 1-acyl-sn-glycerol 3-phosphate (lysophosphatidic acid or LPA). Third, the enzyme 1-acyl-sn-glycerol-3-phosphate acyltransferase converts LPA into phosphatidic acid (PA or 1,2-diacyl-sn-glycerol 3-phosphate) by esterifying an acyl-group to the sn-2 position of the glycerol backbone. PA is then transferred to the inner mitochondrial membrane to continue cardiolipin synthesis. Fourth, magnesium-dependent phosphatidate cytidylyltransferase catalyzes the conversion of PA into CDP-diacylglycerol. Fifth, CDP-diacylglycerol--glycerol-3-phosphate 3-phosphatidyltransferase synthesizes phosphatidylglycerophosphate (PGP). Sixth, phosphatidylglycerophosphatase and protein-tyrosine phosphatase dephosphorylates PGP to form phosphatidylglycerol (PG). Last, cardiolipin synthase catalyzes the synthesis of cardiolipin by transferring a phosphatidyl group from a second CDP-diacylglycerol to PG. It requires a divalent metal cation cofactor.

References:
PMID 3027100, PMID 3755721, PMID 3015943, PMID 1721057, PMID 16682971, PMID 16141072